Cardiolipin Biosynthesis CL(15:0/i-15:0/a-17:0/i-17:0) (SMP0301015)

Organism: Mus musculus
Category: Metabolite Pathway / Metabolic

Summary:
Cardiolipin (CL) is an important component of the inner mitochondrial membrane where it constitutes about 20% of the total lipid composition. It is essential for the optimal function of numerous enzymes that are involved in mitochondrial energy metabolism (Wikipedia). Cardiolipin biosynthesis occurs mainly in the mitochondria, but there also exists an alternative synthesis route for CDP-diacylglycerol that takes place in the endoplasmic reticulum. This second route may supplement this pathway. All membrane-localized enzymes are coloured dark green in the image. First, dihydroxyacetone phosphate (or glycerone phosphate) from glycolysis is used by the cytosolic enzyme glycerol-3-phosphate dehydrogenase [NAD(+)] to synthesize sn-glycerol 3-phosphate. Second, the mitochondrial outer membrane enzyme glycerol-3-phosphate acyltransferase esterifies an acyl-group to the sn-1 position of sn-glycerol 3-phosphate to form 1-acyl-sn-glycerol 3-phosphate (lysophosphatidic acid or LPA). Third, the enzyme 1-acyl-sn-glycerol-3-phosphate acyltransferase converts LPA into phosphatidic acid (PA or 1,2-diacyl-sn-glycerol 3-phosphate) by esterifying an acyl-group to the sn-2 position of the glycerol backbone. PA is then transferred to the inner mitochondrial membrane to continue cardiolipin synthesis. Fourth, magnesium-dependent phosphatidate cytidylyltransferase catalyzes the conversion of PA into CDP-diacylglycerol. Fifth, CDP-diacylglycerol--glycerol-3-phosphate 3-phosphatidyltransferase synthesizes phosphatidylglycerophosphate (PGP). Sixth, phosphatidylglycerophosphatase and protein-tyrosine phosphatase dephosphorylates PGP to form phosphatidylglycerol (PG). Last, cardiolipin synthase catalyzes the synthesis of cardiolipin by transferring a phosphatidyl group from a second CDP-diacylglycerol to PG. It requires a divalent metal cation cofactor.

References:
PMID 3027100, PMID 3755721, PMID 3015943, PMID 1721057, PMID 16682971, PMID 16141072